Ascorbate and aldarate metabolism in Lacticaseibacillus rhamnosus
Subsystem of Lactobacillus rhamnosus strain Lrh21 (Tjmoutinho/Lactobacillus), a genome-scale metabolic model of Lacticaseibacillus rhamnosus. It holds 3 reactions and 4 genes.
The model file names no subsystems; reactions are grouped by the subsystem or pathway that their identifiers have in BiGG, VMH, KEGG or MetaCyc, so a group may be only a fragment of its pathway.

- D-Mucic acid → H2O + 5-Dehydro-4-deoxy-D-glucarate in the cytosol. galactarate hydro-lyase (5-dehydro-4-deoxy-D-glucarate-forming) (EC 4.2.1.42), encoded by 47715_._161_._peg_._284.
- H2O + L-Ascorbate 6-phosphate → 3-keto-L-gulonate-6-phosphate in the cytosol. L-ascorbate 6-phosphate lactonase (EC 3.1.1.-), encoded by 47715_._161_._peg_._1188 or 47715_._161_._peg_._832.
- Phosphate + H+ + GDP-L-galactose ⇌ GDP + L-Galactose 1-phosphate in the cytosol. rxn07493 (EC 2.7.7.-, 2.7.7.69), encoded by 47715_._161_._peg_._2912.